Propanoate metabolism in Streptococcus sp GMD5S
Subsystem of AGORA2 Streptococcus sp GMD5S, a genome-scale metabolic model of Streptococcus sp GMD5S, version 2.01. It holds 3 reactions and 3 genes.

reaction | equation | compartment | EC | gene rule | PMID
OBTFL: 2-Oxobutanoate formate lyase | 2-Oxobutanoate + Coenzyme A => Formate + Propanoyl-CoA | cytosol | 2.3.1.54 | GMD5S_RS0200590 | -
PTA2: Phosphate acetyltransferase | hydrogenphosphate + Propanoyl-CoA => Coenzyme A + Propanoyl phosphate | cytosol | 2.3.1.8 | GMD5S_RS0201890 | -
PPAKr: Propionate kinase | ADP + Propanoyl phosphate <=> ATP + Propionate | cytosol | 2.7.2.1 | GMD5S_RS0207760 | -